One subsystem of ModelinRefCondition_acg5sa_c (bgoli/cbmpy-dev), a genome-scale metabolic model of an organism or community that the file does not name: 11 reactions.
The model file names no subsystems; reactions are grouped by the subsystem or pathway that their identifiers have in BiGG, VMH, KEGG or MetaCyc, so a group may be only a fragment of its pathway.

1. iron (II) transport via ABC system (periplasm)
   ATP [cytosol] + H2O [cytosol] + Fe2+ [periplasm] => ADP [cytosol] + H+ [cytosol] + Phosphate [cytosol] + Fe2+ [cytosol]

2. Cobalt (Co+2) ABC transporter (periplasm)
   ATP [cytosol] + H2O [cytosol] + Co2+ [cytosol] => ADP [cytosol] + H+ [cytosol] + Phosphate [cytosol] + Co2+ [periplasm]

3. sulfate transport via ABC system (periplasm), EC 3.6.3.25
   ATP [cytosol] + H2O [cytosol] + Sulfate [periplasm] => ADP [cytosol] + H+ [cytosol] + Phosphate [cytosol] + Sulfate [cytosol]

4. sodium transport out via proton antiport (cytoplasm to periplasm)
   H+ [periplasm] + Sodium [cytosol] <=> H+ [cytosol] + Sodium [periplasm]

5. phosphate transport via ABC system (uptake, periplasm), EC 3.6.3.27
   ATP [cytosol] + H2O [cytosol] + Phosphate [periplasm] => ADP [cytosol] + H+ [cytosol] + 2 Phosphate [cytosol]

6. ammonia ireversible transport (periplasm)
   H+ [periplasm] + Ammonium [periplasm] => H+ [cytosol] + Ammonium [cytosol]

7. calcium (Ca+2) transport out via proton antiport (periplasm)
   H+ [periplasm] + Calcium [cytosol] => H+ [cytosol] + Calcium [periplasm]

8. magnesium (+2) transport in via P-type Atpase
   ATP [cytosol] + H2O [cytosol] + magnesium [periplasm] => ADP [cytosol] + H+ [cytosol] + Phosphate [cytosol] + magnesium [cytosol]

9. molybdate transport via ABC system (periplasm), EC 3.6.3.29
   ATP [cytosol] + H2O [cytosol] + Molybdate [periplasm] => ADP [cytosol] + H+ [cytosol] + Phosphate [cytosol] + Molybdate [cytosol]

10. Zinc (Zn+2) ABC transporter (periplasm), EC 3.6.3.5
   ATP [cytosol] + H2O [cytosol] + Zinc [cytosol] => ADP [cytosol] + H+ [cytosol] + Phosphate [cytosol] + Zinc [periplasm]

11. zinc (Zn+2) transport via ABC system (periplasm), EC 3.6.3.5
   ATP [cytosol] + H2O [cytosol] + Zinc [periplasm] => ADP [cytosol] + H+ [cytosol] + Phosphate [cytosol] + Zinc [cytosol]

Subsystem: Inorganic Ion Transport and Metabolism